Staphylococcus_aureus_subsp._aureus_USA300_TCH1516_GCF_000017085.1 (wupeng1998/PEAR): Anaplerotic Reactions
Organism: Staphylococcus aureus subsp. aureus USA300
3 reactions and 3 genes.
The model file names no subsystems; reactions are grouped by the subsystem or pathway that their identifiers have in BiGG, VMH, KEGG or MetaCyc, so a group may be only a fragment of its pathway.

1. Malic enzyme (NADP) (ME2), EC 1.1.1.40
   L-Malate + Nicotinamide adenine dinucleotide phosphate => CO2 + Nicotinamide adenine dinucleotide phosphate - reduced + Pyruvate  (cytosol)
   Genes: WP_000058383.1

2. Phosphoenolpyruvate carboxylase (PPC), EC 4.1.1.31
   CO2 + H2O + Phosphoenolpyruvate => H+ + Oxaloacetate + Phosphate  (cytosol)
   Genes: WP_000646227.1

3. Phosphoenolpyruvate carboxykinase (PPCK), EC 4.1.1.49
   ATP + Oxaloacetate => ADP + CO2 + Phosphoenolpyruvate  (cytosol)
   Genes: WP_000109906.1

Genes: WP_000646227.1, WP_000109906.1, WP_000058383.1